EMBL GEMs Prevotella buccalis ATCC 35310: Cysteine Metabolism
Organism: Prevotella buccalis ATCC 35310
8 reactions and 10 genes.
The model file names no subsystems; reactions are grouped by the subsystem or pathway that their identifiers have in BiGG, VMH, KEGG or MetaCyc, so a group may be only a fragment of its pathway.

reaction | equation | compartment | EC | gene rule | PMID
Alanyl aminopeptidase (cys-gly) | Cys-Gly + H2O → L-Cysteine + Glycine | cytosol | 3.4.13.18 | WP_004349372.1 or WP_004349520.1 | -
Cysteine transaminase | 2-Oxoglutarate + L-Cysteine ⇌ L-Glutamate + Mercaptopyruvate | cytosol | 2.6.1.3 | WP_040562366.1 | -
Sulfate adenyltransferase | ATP + GTP + H2O + Sulfate → Adenosine 5'-phosphosulfate + GDP + Phosphate + Diphosphate | cytosol | 2.7.7.4 | tuf | -
Adenylyl-sulfate kinase | Adenosine 5'-phosphosulfate + ATP → ADP + H+ + 3'-Phosphoadenylyl sulfate | cytosol | 2.7.1.25 | WP_004350592.1 | -
Phosphoadenylyl-sulfate reductase (thioredoxin) | 3'-Phosphoadenylyl sulfate + Reduced thioredoxin → 2 H+ + Adenosine 3',5'-bisphosphate + Sulfite + Oxidized thioredoxin | cytosol | 1.8.4.8 | WP_004350806.1 or WP_081454889.1 | -
3',5'-bisphosphate nucleotidase | H2O + Adenosine 3',5'-bisphosphate → AMP + Phosphate | cytosol | 3.1.3.7 | WP_004349331.1 | -
Serine O-acetyltransferase | Acetyl-CoA + L-Serine ⇌ O-Acetyl-L-serine + CoA | cytosol | 2.3.1.30 | WP_004350505.1 | -
Cysteine synthase | O-Acetyl-L-serine + Hydrogen sulfide → Acetate + L-Cysteine + H+ | cytosol | 2.5.1.65 | WP_004349664.1 | -